Organism: Nevskia ramosa DSM 11499
Category: Metabolic
Propagated by homology from PW000785

Description:
Fructose metabolism begins with the transport of beta-D-glucose 6-phosphate through a glucose PTS permease. This compound is isomerized by a glucose-6-phosphate isomerase resulting in fructose 6-phosphate. This compound can be phosphorylated by two different enzymes: a pyridoxal phosphatase/fructose 1,6-bisphosphatase or an ATP-driven 6-phosphofructokinase-1, resulting in fructose 1,6-biphosphate. This compound can either react with a fructose bisphosphate aldolase class 1 resulting in D-glyceraldehyde 3-phosphate and dihydroxyacetone phosphate or through a fructose biphosphate aldolase class 2 resulting in D-glyceraldehyde 3-phosphate. This compound can then either react in a reversible triosephosphate isomerase resulting in dihydroxyacetone phosphate or react with a phosphate through an NAD-dependent glyceraldehyde 3-phosphate dehydrogenase resulting in glyceric acid 1,3-biphosphate. This compound is dephosphorylated by a phosphoglycerate kinase resulting in 3-phosphoglyceric acid. This compound, in turn, can either react with a 2,3-bisphosphoglycerate-independent phosphoglycerate mutase or a 2,3-bisphosphoglycerate-independent phosphoglycerate mutase resulting in 2-phospho-D-glyceric acid. This compound interacts with an enolase resulting in a phosphoenolpyruvic acid and water. Phosphoenolpyruvic acid can react either through an AMP-driven phosphoenoylpyruvate synthase or an ADP-driven pyruvate kinase protein complex resulting in pyruvic acid. The pyruvic acid reacts with CoA through an NAD-driven pyruvate dehydrogenase complex resulting in carbon dioxide and an acetyl-CoA which gets incorporated into the TCA cycle pathway.

Pathway: Glycolysis and Pyruvate Dehydrogenase (PW686464)